AGORA2 Enterococcus faecium CRL1879: Plant polysaccharide degradation
Organism: Enterococcus faecium CRL1879
7 reactions and 3 genes.

reaction | equation | compartment | EC | gene rule | PMID
ARABASE3e: arabinotriose arabinosidase | Arabinotriose + 2 H2O → 3 L-arabinose | extracellular space | 3.2.1.55 | I131_04660 | -
GALS3: a-galactosidase (melibiose) | H2O + Melibiose → D-Galactose + D-glucose | cytosol | 3.2.1.22 | I131_RS0115635 or I131_RS0115640 | -
STYSGH: a-galactosidase (stachyose) | H2O + Stachyose ⇌ D-Galactose + Raffinose | cytosol | 3.2.1.22 | I131_RS0115640 or I131_RS0115635 | -
RAFGH: Raffinose galactohydrolase | H2O + Raffinose → D-Galactose + Sucrose | cytosol | 3.2.1.22 | I131_RS0115635 or I131_RS0115640 | -
KESTOASEe: Beta-2-1 fructan degradation, extracellular | 2 H2O + Kestose (2 fru, 1 glc inulin-type fructo-oligosaccharide) → 2 D-Fructose + D-glucose | extracellular space | 3.2.1.65 | - | -
KESTOPTASEe: Beta-2-1 fructan degradation, extracellular | 4 H2O + Kestopentaose (4 fru, 1 glc inulin-type fructo-oligosaccharide) → 4 D-Fructose + D-glucose | extracellular space | 3.2.1.65 | - | -
KESTOTTRASEe: Beta-2-1 fructan degradation, extracellular | 3 H2O + Kestotetraose (3 fru, 1 glc inulin-type fructo-oligosaccharide) → 3 D-Fructose + D-glucose | extracellular space | 3.2.1.65 | - | -

Genes: I131_04660, I131_RS0115635, I131_RS0115640